One subsystem of 43995.0 (lanl/friendlyNets), a genome-scale metabolic model of Johnsonella ignava: 6 reactions and 3 genes.
The model file names no subsystems; reactions are grouped by the subsystem or pathway that their identifiers have in BiGG, VMH, KEGG or MetaCyc, so a group may be only a fragment of its pathway.

1. D-Mannose 6-phosphate 1,6-phosphomutase, EC 5.4.2.8
   D-mannose-6-phosphate <=> D-Mannose1-phosphate  (cytosol)
   Genes: EHI56478.1

2. GTP:alpha-D-mannose-1-phosphate guanylyltransferase, EC 2.7.7.13
   GTP + D-Mannose1-phosphate => PPi + GDP-mannose  (cytosol)
   Genes: EHI56480.1

3. GDP-mannose 4,6-hydro-lyase (GDP-4-dehydro-6-deoxy-D-mannose-forming), EC 4.2.1.47
   GDP-mannose => GDP-4-dehydro-D-rhamnose + H2O  (cytosol)
   Genes: EHI56479.1

4. GDP:D-mannose-1-phosphate guanylyltransferase, EC 2.7.7.22
   GDP + D-Mannose1-phosphate => Phosphate + GDP-mannose  (cytosol)
   Genes: EHI56480.1

5. ATP:D-fructose 6-phosphotransferase, EC 2.7.1.1, 2.7.1.4
   ATP + D-Fructose => 6-O-phosphonato-beta-D-fructofuranose + ADP + H+  (cytosol)

6. D-mannose-6-phosphate aldose-ketose-isomerase, EC 5.3.1.8
   D-mannose-6-phosphate => 6-O-phosphonato-beta-D-fructofuranose  (cytosol)

Genes: EHI56479.1, EHI56480.1, EHI56478.1

Subsystem: Fructose and mannose metabolism